AGORA 1.03 Microbacterium gubbeenense DSM 15944: Arginine and proline metabolism
Organism: Microbacterium gubbeenense DSM 15944
21 reactions and 18 genes.

1. 1-Pyrroline-4-hydroxy-2-carboxylate aminohydrolase (decyclizing) (1P4H2CBXLAH)
   1-Pyrroline-4-hydroxy-2-carboxylate + H2O + H+ <=> 2,5-Dioxopentanoate + Ammonium  (cytosol)
   Genes: g.207197.CDS.1308

2. N-acetylornithine carbamoyltransferase (ACOCT)
   N(2)-acetyl-L-ornithine + Carbamoyl phosphate => N-Acetyl-L-citrulline + phosphate  (cytosol)
   Genes: g.207197.CDS.2349 or g.207197.CDS.1424

3. acetylornithine transaminase (ACOTA), EC 2.6.1.11
   N(2)-acetyl-L-ornithine + 2-Oxoglutarate <=> 2-acetamido-5-oxopentanoate + L-glutamate(1-)  (cytosol)
   Genes: g.207197.CDS.284

4. glutamate 5-kinase (GLU5K), EC 2.7.2.11
   ATP + L-glutamate(1-) => ADP + L-Glutamate 5-phosphate  (cytosol)
   Genes: g.207197.CDS.2141

5. Glutamate-5-semialdehyde dehydrogenase, reversible (G5SDr)
   L-Glutamate 5-phosphate + H+ + NADPH <=> L-Glutamate 5-semialdehyde + NADP+ + phosphate  (cytosol)
   Genes: g.207197.CDS.2401

6. ornithine transacetylase (ORNTAC), EC 2.3.1.35
   N(2)-acetyl-L-ornithine + L-glutamate(1-) <=> N-acetyl-L-glutamate(2-) + Ornithine  (cytosol)
   Genes: g.207197.CDS.790

7. acetylglutamate kinase (ACGK), EC 2.7.2.8
   N-acetyl-L-glutamate(2-) + ATP => N-acetyl-L-gamma-glutamyl phosphate(3-) + ADP  (cytosol)
   Genes: g.207197.CDS.423 or g.207197.CDS.423

8. putative succinylornthine synthesis (hypothetical reaction) (HYPSUCORNS)
   Ornithine + Succinate => H2O + N2-Succinyl-L-ornithine  (cytosol)

9. N-succinyl-L-ornithine transcarbamylase (SUCORNTC)
   Carbamoyl phosphate + N2-Succinyl-L-ornithine => phosphate + N-succinyl-L-citrulline  (cytosol)

10. N-succinyl-L-citrulline desuccinylase (spontaneous) (SUCCITRDSs)
   H2O + N-succinyl-L-citrulline => L-citrulline + H+ + Succinate  (cytosol)

11. ornithine transaminase (ORNTA), EC 2.6.1.13
   2-Oxoglutarate + Ornithine => L-Glutamate 5-semialdehyde + L-glutamate(1-)  (cytosol)
   Genes: g.207197.CDS.984

12. allophanate hydrolase (ALPHNH), EC 3.5.1.54
   Allophanate + H2O + 3 H+ => 2 CO2 + 2 Ammonium  (cytosol)
   Genes: g.207197.CDS.1227 and unknown gene

13. L-Erythro-4-Hydroxyglutamate:2-Oxoglutarate Aminotransferase (EHGLAT), EC 2.6.1.23
   2-Oxoglutarate + erythro-4-hydroxy-L-glutamate(1-) => 4-hydroxy-2-oxoglutarate(2-) + L-glutamate(1-)  (cytosol)
   Genes: g.207197.CDS.856 or g.207197.CDS.1707 or g.207197.CDS.1712

14. 2-dehydro-3-deoxy-phosphogluconate aldolase (DDPGA), EC 4.1.3.16, 4.1.3.42
   4-hydroxy-2-oxoglutarate(2-) <=> glyoxylate + pyruvate  (cytosol)
   Genes: (g.207197.CDS.86 and g.207197.CDS.86) or g.207197.CDS.86

15. gamma-glutamyl-gamma aminobutyric acid dehydrogenase (GGGABADr), EC 1.2.1.-
   gamma-glutamyl-gamma-butyraldehyde + H2O + NADP+ <=> gamma-glutamyl-gamma aminobutyric acid + 2 H+ + NADPH  (cytosol)
   Genes: g.207197.CDS.162

16. Gamma-glutamyl-gamma aminobutyric acid dehydrogenase, NAD (GGGABARr)
   gamma-glutamyl-gamma-butyraldehyde + H2O + NAD+ <=> gamma-glutamyl-gamma aminobutyric acid + 2 H+ + NADH  (cytosol)
   Genes: g.207197.CDS.162

17. methylthioadenosine nucleosidase (MTAN), EC 3.2.2.16, 3.2.2.9
   5-Methylthioadenosine + H2O => 5-Methylthio-D-ribose + Adenine  (cytosol)
   Genes: g.207197.CDS.862 and g.207197.CDS.862

18. L-ProlineNADP+ 5-oxidoreductase (P5CRyr)
   NADP+ + L-proline <=> 1-Pyrroline-5-carboxylate + 2 H+ + NADPH  (cytosol)
   Genes: g.207197.CDS.57

19. L-ProlineNAD+ 5-Oxidoreductase (PRO1x), EC 1.5.1.2, 1.5.99.8
   NAD+ + L-proline => 1-Pyrroline-5-carboxylate + 2 H+ + NADH  (cytosol)
   Genes: g.207197.CDS.57

20. Proline Dehydrogenase (PROD2), EC 1.5.-.-, 1.5.99.8
   FAD + L-proline => 1-Pyrroline-5-carboxylate + FADH2 + H+  (cytosol)
   Genes: g.207197.CDS.1740

21. Proline dehydrogenase (trans-4-Hydroxy-L-proline) (PROD3)
   trans-4-hydroxy-L-proline + FAD <=> L-1-Pyrroline-3-hydroxy-5-carboxylate + FADH2 + H+  (cytosol)
   Genes: g.207197.CDS.1740

Genes: g.207197.CDS.1308, g.207197.CDS.423, g.207197.CDS.2349, g.207197.CDS.1424, g.207197.CDS.284, g.207197.CDS.1227, g.207197.CDS.86, g.207197.CDS.856, g.207197.CDS.1707, g.207197.CDS.1712, g.207197.CDS.2401, g.207197.CDS.162, g.207197.CDS.2141, g.207197.CDS.862, g.207197.CDS.984, g.207197.CDS.790, g.207197.CDS.57, g.207197.CDS.1740